Murein Recycling in Brevibacillus brevis NBRC 100599 NBRC 100599 47
Subsystem of EMBL GEMs Brevibacillus brevis NBRC 100599 NBRC 100599 47, a genome-scale metabolic model of Brevibacillus brevis NBRC 100599 NBRC 100599 47. It holds 17 reactions and 12 genes.
The model file names no subsystems; reactions are grouped by the subsystem or pathway that their identifiers have in BiGG, VMH, KEGG or MetaCyc, so a group may be only a fragment of its pathway.

1. Murein D,D-endopeptidase (murein5px4p) (periplasm) (MDDEP3pp)
   H2O + Two disacharide linked murein units, pentapeptide crosslinked tetrapeptide (A2pm->D-ala) (middle of chain) -> Two linked disacharide pentapeptide and tetrapeptide murein units (uncrosslinked, middle of chain)  (periplasm)
   Genes: WP_015891384.1

2. Murein D,D-endopeptidase (murein4px4px4p) (periplasm) (MDDEP4pp)
   H2O + Three disacharide linked murein units (tetrapeptide crosslinked tetrapeptide (A2pm->D-ala) & tetrapeptide corsslinked tetrapeptide (A2pm->D-ala)) (middle of chain) -> Three disacharide linked murein units (tetrapeptide crosslinked tetrapeptide (A2pm->D-ala), one uncrosslinked tetrapaptide) (middle of chain)  (periplasm)
   Genes: WP_015891384.1

3. Murein lytic transglycosylase (murein4px4p4p) (periplasm) (MLTGY4pp)
   Three disacharide linked murein units (tetrapeptide crosslinked tetrapeptide (A2pm->D-ala), one uncrosslinked tetrapaptide) (middle of chain) -> N-Acetyl-D-glucosamine(anhydrous)N-Acetylmuramyl-tetrapeptide + Two disacharide linked murein units, tetrapeptide corsslinked tetrapeptide (A2pm->D-ala) (middle of chain)  (periplasm)
   Genes: WP_012685134.1 or WP_012686145.1 or WP_015891401.1

4. N-Acetyl-D-glucosamine(anhydrous)N-Acetylmuramyl-tetrapeptide amidase (periplasm) (AGM4PApp)
   N-Acetyl-D-glucosamine(anhydrous)N-Acetylmuramyl-tetrapeptide + H2O -> L-alanine-D-glutamate-meso-2,6-diaminoheptanedioate-D-alanine + N-Acetyl-D-glucosamine(anhydrous)N-Acetylmuramic acid  (periplasm)
   Genes: WP_012684741.1 or WP_015893158.1

5. Tetrapeptide L,D-carboxypeptidase (periplasm) (4PCPpp)
   L-alanine-D-glutamate-meso-2,6-diaminoheptanedioate-D-alanine + H2O -> L-alanine-D-glutamate-meso-2,6-diaminoheptanedioate + D-Alanine  (periplasm)

6. GlcNAc-anhMurNAc transport in via proton symport (periplasm) (AGMt2pp)
   N-Acetyl-D-glucosamine(anhydrous)N-Acetylmuramic acid [periplasm] + H+ [periplasm] -> N-Acetyl-D-glucosamine(anhydrous)N-Acetylmuramic acid [cytosol] + H+ [cytosol]

7. N-Acetyl-D-glucosamine(anhydrous)N-Acetylmuramyl beta -1,4-N-acetylglucosaminidase (AGMH)
   N-Acetyl-D-glucosamine(anhydrous)N-Acetylmuramic acid + H2O -> N-Acetyl-D-glucosamine + 1,6-anhydrous-N-Acetylmuramate  (cytosol)

8. N-acetylglucosamine kinase (ACGAMK), EC 2.7.1.59
   N-Acetyl-D-glucosamine + ATP -> N-Acetyl-D-glucosamine 6-phosphate + ADP + H+  (cytosol)

9. 1,6-anhydrous-N-Acetylmuramate kinase (ANHMK)
   1,6-anhydrous-N-Acetylmuramate + ATP + H2O -> N-acetylmuramate 6-phosphate + ADP + H+  (cytosol)

10. N-Acetyl-D-glucosamine(anhydrous)N-Acetylmuramyl-tetrapeptide L,D-carboxypeptidase (periplasmic) (AGM4PCPpp)
   N-Acetyl-D-glucosamine(anhydrous)N-Acetylmuramyl-tetrapeptide + H2O -> D-Alanine + N-Acetyl-D-glucosamine(anhydrous)N-Acetylmuramyl-tripeptide  (periplasm)

11. N-Acetyl-D-glucosamine(anhydrous)N-Acetylmuramyl-tripeptide amidase (periplasm) (AGM3PApp)
   N-Acetyl-D-glucosamine(anhydrous)N-Acetylmuramyl-tripeptide + H2O -> L-alanine-D-glutamate-meso-2,6-diaminoheptanedioate + N-Acetyl-D-glucosamine(anhydrous)N-Acetylmuramic acid  (periplasm)
   Genes: WP_012684741.1 or WP_015893158.1

12. Murein D,D-endopeptidase (murein4px4p) (periplasm) (MDDEP1pp)
   H2O + Two disacharide linked murein units, tetrapeptide corsslinked tetrapeptide (A2pm->D-ala) (middle of chain) -> Two linked disacharide tetrapeptide murein units (uncrosslinked, middle of chain)  (periplasm)
   Genes: WP_015891384.1

13. Murein lytic transglycosylase (murein4p4p) (periplasm) (MLTGY1pp)
   Two linked disacharide tetrapeptide murein units (uncrosslinked, middle of chain) -> 2 N-Acetyl-D-glucosamine(anhydrous)N-Acetylmuramyl-tetrapeptide  (periplasm)
   Genes: WP_012685134.1 or WP_012686145.1 or WP_015891401.1

14. Murein L,D-endopeptidase (murein3px3p) (periplasm) (MLDEP1pp)
   H2O + Two disacharide linked murein units, tripeptide crosslinked tripeptide (A2pm->A2pm) (middle of chain) -> Two linked disacharide tripeptide murein units (uncrosslinked, middle of chain)  (periplasm)
   Genes: WP_012685427.1 or WP_015891704.1 or WP_015893108.1 or WP_015893509.1 or WP_015894074.1 or WP_041749830.1

15. Murein lytic transglycosylase (murein3p3p) (periplasm) (MLTGY3pp)
   Two linked disacharide tripeptide murein units (uncrosslinked, middle of chain) -> 2 N-Acetyl-D-glucosamine(anhydrous)N-Acetylmuramyl-tripeptide  (periplasm)
   Genes: WP_012685134.1 or WP_012686145.1 or WP_015891401.1

16. Murein L,D-endopeptidase (murein5px3p) (periplasm) (MLDEP2pp)
   H2O + Two disacharide linked murein units, pentapeptide corsslinked tripeptide (A2pm->A2pm) (middle of chain) -> Two linked disacharide pentapeptide and tripeptide murein units (uncrosslinked, middle of chain)  (periplasm)
   Genes: WP_012685427.1 or WP_015891704.1 or WP_015893108.1 or WP_015893509.1 or WP_015894074.1 or WP_041749830.1

17. Murein lytic transglycosylase (murein4p3p) (periplasm) (MLTGY2pp)
   Two linked disacharide tetrapeptide and tripeptide murein units (uncrosslinked, middle of chain) -> N-Acetyl-D-glucosamine(anhydrous)N-Acetylmuramyl-tripeptide + N-Acetyl-D-glucosamine(anhydrous)N-Acetylmuramyl-tetrapeptide  (periplasm)
   Genes: WP_012685134.1 or WP_012686145.1 or WP_015891401.1